One subsystem of AGORA2 Clostridium jeddahtimonense CL 2, a genome-scale metabolic model of Clostridium jeddahtimonense CL 2, version 2.01: 3 reactions and 1 gene.

reaction | equation | compartment | EC | gene rule | PMID
Aminobutyraldehyde Dehydrogenase | 4-Aminobutanal + H2O + NAD+ => 4-Aminobutanoate + 2 H+ + NADH | cytosol | 1.2.1.-, 1.2.1.19, 1.2.1.3 | Clostridium_jeddahtimonense_CL_2.RAST.CDS.444 | -
4-Aminobutyraldehyde:nad[c]+ oxidoreductase | 4-Aminobutanal + H2O + NADP+ <=> 4-Aminobutanoate + 2 H+ + NADPH | cytosol | 1.2.1.3 | Clostridium_jeddahtimonense_CL_2.RAST.CDS.444 | -
Beta-Aminopropion Aldehyde:NAD+ Oxidoreductase | beta-Aminopropion aldehyde + H2O + NAD+ => beta-alanine + 2 H+ + NADH | cytosol | - | Clostridium_jeddahtimonense_CL_2.RAST.CDS.444 | -

Subsystem: Beta-alanine metabolism